Metabolism of xenobiotics by cytochrome P450 in Gardnerella vaginalis
Subsystem of 2702.479 (emmamglass/bacterialvaginosis_interactions), a genome-scale metabolic model of Gardnerella vaginalis. It holds 19 reactions and 1 gene.
The model file names no subsystems; reactions are grouped by the subsystem or pathway that their identifiers have in BiGG, VMH, KEGG or MetaCyc, so a group may be only a fragment of its pathway.
Identifiers like abs:AZOBR_p1130155 are KEGG genes, often of other species, which seem to stand in for this genome's matching genes.

1. glutathione-S-transferase (rxn16246_c), EC 2.5.1.18
   GSH + 2,3-Epoxyaflatoxin B1 <=> Aflatoxin B1exo-8,9-epoxide-GSH  (cytosol)
   Genes: abs:AZOBR_p1130155

2. 1,1-Dichloroethylene-Epoxide:Glutathione S-(Chloroepoxyethyl)Transferase [2-(S-Glutathionyl)Acetyl-Chloride-Forming] (rxn04895_c), EC 2.5.1.18
   2,2-Dichlorooxirane + GSH <=> 2-(S-Glutathionyl)acetyl chloride + H+ + Cl-  (cytosol)
   Genes: abs:AZOBR_p1130155

3. Trichloroethene:Glutathione S-(1,2-Dichlorovinyl)Transferase (rxn04903_c), EC 2.5.1.18
   TCE + GSH <=> DCVG + H+ + Cl-  (cytosol)
   Genes: abs:AZOBR_p1130155

4. 2-(S-Glutathionyl)Acetyl-Chloride:Glutathione 2-(S-Glutathionyl)Acetyltransferase (rxn07181_c), EC 2.5.1.18
   GSH + 2-(S-Glutathionyl)acetyl chloride <=> 2-(S-Glutathionyl)acetyl glutathione + H+ + Cl-  (cytosol)
   Genes: abs:AZOBR_p1130155

5. Chloroacetyl-Chloride:Glutathione S-Chloroacetyltransferase (rxn04896_c), EC 2.5.1.18
   Chloroacetyl chloride + GSH <=> S-(2-Chloroacetyl)glutathione + H+ + Cl-  (cytosol)
   Genes: abs:AZOBR_p1130155

6. 1-Nitro-5-Hydroxy-6-Glutathionyl-5,6-Dihydronaphthalene Glutathione-Lyase (Epoxide-Forming) (rxn04832_c), EC 2.5.1.18
   1-Nitronaphthalene-5,6-oxide + GSH <=> 1-Nitro-5-hydroxy-6-glutathionyl-5,6-dihydronaphthalene  (cytosol)
   Genes: abs:AZOBR_p1130155

7. 1-Nitro-7-Hydroxy-8-Glutathionyl-7,8-Dihydronaphthalene Glutathione-Lyase (Epoxide-Forming) (rxn04830_c), EC 2.5.1.18
   1-Nitronaphthalene-7,8-oxide + GSH <=> 1-Nitro-7-hydroxy-8-glutathionyl-7,8-dihydronaphthalene  (cytosol)
   Genes: abs:AZOBR_p1130155

8. 2,3-Dihydro-2-S-Glutathionyl-3-Hydroxy Bromobenzene Glutathione-Lyase (Epoxide-Forming) (rxn04873_c), EC 2.5.1.18
   Bromobenzene-2,3-oxide + GSH <=> 2,3-Dihydro-2-S-glutathionyl-3-hydroxy bromobenzene  (cytosol)
   Genes: abs:AZOBR_p1130155

9. 7,8-dihydro-7-hydroxy-8-S-glutathionyl-benzo[a]pyrene hydrolase (rxn15652_c), EC 2.5.1.18
   Benzo[a]pyrene-cis-7,8-dihydrodiol + GSH <=> 7,8-Dihydro-7-hydroxy-8-S-glutathionyl-benzo[a]pyrene + H2O  (cytosol)
   Genes: abs:AZOBR_p1130155

10. (1S)-Hydroxy-(2S)-Glutathionyl-1,2-Dihydronaphthalene Glutathione-Lyase (Epoxide-Forming) (rxn04811_c), EC 2.5.1.18
   (1S,2R)-Naphthalene epoxide + GSH <=> (1S)-Hydroxy-(2S)-glutathionyl-1,2-dihydronaphthalene  (cytosol)
   Genes: abs:AZOBR_p1130155

11. S-(2,2-Dichloro-1-Hydroxy)Ethyl-Glutathione 2,2-Dichloroacetaldehyde-Lyase (Glutathione-Forming) (rxn04894_c), EC 2.5.1.18
   2,2-Dichloroacetaldehyde + GSH <=> S-(2,2-Dichloro-1-hydroxy)ethyl glutathione  (cytosol)
   Genes: abs:AZOBR_p1130155

12. 4,5-Dihydro-4-Hydroxy-5-S-Glutathionyl-Benzo[A]Pyrene Glutathione-Lyase (Epoxide-Forming) (rxn04886_c), EC 2.5.1.18
   Benzo[a]pyrene-4,5-oxide + GSH <=> 4,5-Dihydro-4-hydroxy-5-S-glutathionyl-benzo[a]pyrene  (cytosol)
   Genes: abs:AZOBR_p1130155

13. 2-Bromoacetaldehyde:Glutathione S-(Formylmethyl)Transferase (rxn31883_c), EC 2.5.1.18
   2-Bromoacetaldehyde + GSH <=> HBr + S-(Formylmethyl)glutathione + H+  (cytosol)
   Genes: abs:AZOBR_p1130155

14. 1,2-Dibromoethane:Glutathione Ethylenetransferase (rxn32152_c), EC 2.5.1.18
   1,2-Dibromoethane + GSH <=> Glutathione episulfonium ion + H+ + 2 HBr  (cytosol)
   Genes: abs:AZOBR_p1130155

15. (1R)-Glutathionyl-(2R)-Hydroxy-1,2-Dihydronaphthalene Glutathione-Lyase (Epoxide-Forming) (rxn04810_c), EC 2.5.1.18
   GSH + (1S,2R)-Naphthalene epoxide <=> (1R)-Glutathionyl-(2R)-hydroxy-1,2-dihydronaphthalene  (cytosol)
   Genes: abs:AZOBR_p1130155

16. 3,4-Dihydro-3-Hydroxy-4-S-Glutathionyl Bromobenzene Glutathione-Lyase (Epoxide-Forming) (rxn04872_c), EC 2.5.1.18
   Bromobenzene-3,4-oxide + GSH <=> 3,4-Dihydro-3-hydroxy-4-S-glutathionyl bromobenzene  (cytosol)
   Genes: abs:AZOBR_p1130155

17. 1-Nitro-5-Glutathionyl-6-Hydroxy-5,6-Dihydronaphthalene Glutathione-Lyase (Epoxide-Forming) (rxn04833_c), EC 2.5.1.18
   GSH + 1-Nitronaphthalene-5,6-oxide <=> 1-Nitro-5-glutathionyl-6-hydroxy-5,6-dihydronaphthalene  (cytosol)
   Genes: abs:AZOBR_p1130155

18. (1R)-Hydroxy-(2R)-Glutathionyl-1,2-Dihydronaphthalene Glutathione-Lyase (Epoxide-Forming) (rxn04809_c), EC 2.5.1.18
   (1R,2S)-Naphthalene epoxide + GSH <=> (1R)-Hydroxy-(2R)-glutathionyl-1,2-dihydronaphthalene  (cytosol)
   Genes: abs:AZOBR_p1130155

19. 1-Nitro-7-Glutathionyl-8-Hydroxy-7,8-Dihydronaphthalene Glutathione-Lyase (Epoxide-Forming) (rxn04831_c), EC 2.5.1.18
   GSH + 1-Nitronaphthalene-7,8-oxide <=> 1-Nitro-7-glutathionyl-8-hydroxy-7,8-dihydronaphthalene  (cytosol)
   Genes: abs:AZOBR_p1130155